KBase model GCF_001594265.1: Reactions with no subsystem (part 2 of 2)
Organism: Aggregatibacter actinomycetemcomitans
213 reactions and 159 genes.

- NADPH + H+ + 15-methyl-3-oxo-hexa-decanoyl-ACP <-> NADP + 15-methyl-3-hydroxy-hexa-decanoyl-ACP in the cytosol. 15-methyl-3-oxo-hexa-decanoyl-ACP:NADP+ oxidoreductase (EC 1.1.1.0), encoded by ACT75_RS05860.
- 15-methyl-3-hydroxy-hexa-decanoyl-ACP -> H2O + 15-methyl-trans-hexa-dec-2-enoyl-ACP in the cytosol. 15-methyl-3-hydroxy-hexa-decanoyl-ACP hydro-lyase (EC 4.2.1.0), no gene assigned.
- NADH + H+ + 15-methyl-trans-hexa-dec-2-enoyl-ACP -> NAD + 15-methyl-hexa-decanoyl-ACP in the cytosol. 15-methyl-trans-hexa-dec-2-enoyl-ACP:NAD+ oxidoreductase (A-specific) (EC 1.3.1.0), encoded by ACT75_RS02290.
- NADPH + H+ + 4-methyl-3-oxo-pentanoyl-ACP <-> NADP + 4-methyl-3-hydroxy-pentanoyl-ACP in the cytosol. 4-methyl-3-oxo-pentanoyl-ACP:NADP+ oxidoreductase (EC 1.1.1.0), encoded by ACT75_RS05860.
- NADPH + H+ + 4-methyl-3-oxo-hexanoyl-ACP <-> NADP + 4-methyl-3-hydroxy-hexanoyl-ACP in the cytosol. 4-methyl-3-oxo-hexanoyl-ACP:NADP+ oxidoreductase (EC 1.1.1.0), encoded by ACT75_RS05860.
- 4-methyl-3-hydroxy-hexanoyl-ACP -> H2O + 4-methyl-trans-hex-2-enoyl-ACP in the cytosol. 4-methyl-3-hydroxy-hexanoyl-ACP hydro-lyase (EC 4.2.1.0), no gene assigned.
- NADH + H+ + 4-methyl-trans-hex-2-enoyl-ACP -> NAD + 4-methyl-hexanoyl-ACP in the cytosol. 4-methyl-trans-hex-2-enoyl-ACP:NAD+ oxidoreductase (A-specific) (EC 1.3.1.0), encoded by ACT75_RS02290.
- Malonyl-acyl-carrierprotein- + 4-methyl-hexanoyl-ACP -> CO2 + ACP + 6-methyl-3-oxo-octanoyl-ACP in the cytosol. 4-methyl-hexanoyl-ACP:malonyl-[acyl-carrier-protein] C-acyltransferase (decarboxylating) (EC 2.3.1.0), encoded by ACT75_RS05850.
- NADPH + H+ + 6-methyl-3-oxo-octanoyl-ACP <-> NADP + 6-methyl-3-hydroxy-octanoyl-ACP in the cytosol. 6-methyl-3-oxo-octanoyl-ACP:NADP+ oxidoreductase (EC 1.1.1.0), encoded by ACT75_RS05860.
- 6-methyl-3-hydroxy-octanoyl-ACP -> H2O + 6-methyl-trans-oct-2-enoyl-ACP in the cytosol. 6-methyl-3-hydroxy-octanoyl-ACP hydro-lyase (EC 4.2.1.0), no gene assigned.
- NADH + H+ + 6-methyl-trans-oct-2-enoyl-ACP -> NAD + 6-methyl-octanoyl-ACP in the cytosol. 6-methyl-trans-oct-2-enoyl-ACP:NAD+ oxidoreductase (A-specific) (EC 1.3.1.0), encoded by ACT75_RS02290.
- Malonyl-acyl-carrierprotein- + 6-methyl-octanoyl-ACP -> CO2 + ACP + 8-methyl-3-oxo-decanoyl-ACP in the cytosol. 6-methyl-octanoyl-ACP:malonyl-[acyl-carrier-protein] C-acyltransferase (decarboxylating) (EC 2.3.1.0), encoded by ACT75_RS05850.
- NADPH + H+ + 8-methyl-3-oxo-decanoyl-ACP <-> NADP + 8-methyl-3-hydroxy-decanoyl-ACP in the cytosol. 8-methyl-3-oxo-decanoyl-ACP:NADP+ oxidoreductase (EC 1.1.1.0), encoded by ACT75_RS05860.
- 8-methyl-3-hydroxy-decanoyl-ACP -> H2O + 8-methyl-trans-dec-2-enoyl-ACP in the cytosol. 8-methyl-3-hydroxy-decanoyl-ACP hydro-lyase (EC 4.2.1.0), no gene assigned.
- NADH + H+ + 8-methyl-trans-dec-2-enoyl-ACP -> NAD + 8-methyl-decanoyl-ACP in the cytosol. 8-methyl-trans-dec-2-enoyl-ACP:NAD+ oxidoreductase (A-specific) (EC 1.3.1.0), encoded by ACT75_RS02290.
- Malonyl-acyl-carrierprotein- + 8-methyl-decanoyl-ACP -> CO2 + ACP + 10-methyl-3-oxo-dodecanoyl-ACP in the cytosol. 8-methyl-decanoyl-ACP:malonyl-[acyl-carrier-protein] C-acyltransferase (decarboxylating) (EC 2.3.1.0), encoded by ACT75_RS05850.
- NADPH + H+ + 10-methyl-3-oxo-dodecanoyl-ACP <-> NADP + 10-methyl-3-hydroxy-dodecanoyl-ACP in the cytosol. 10-methyl-3-oxo-dodecanoyl-ACP:NADP+ oxidoreductase (EC 1.1.1.0), encoded by ACT75_RS05860.
- 10-methyl-3-hydroxy-dodecanoyl-ACP -> H2O + 10-methyl-trans-dodec-2-enoyl-ACP in the cytosol. 10-methyl-3-hydroxy-dodecanoyl-ACP hydro-lyase (EC 4.2.1.0), no gene assigned.
- NADH + H+ + 10-methyl-trans-dodec-2-enoyl-ACP -> NAD + 10-methyl-dodecanoyl-ACP in the cytosol. 10-methyl-trans-dodec-2-enoyl-ACP:NAD+ oxidoreductase (A-specific) (EC 1.3.1.0), encoded by ACT75_RS02290.
- Malonyl-acyl-carrierprotein- + 10-methyl-dodecanoyl-ACP -> CO2 + ACP + 12-methyl-3-oxo-tetra-decanoyl-ACP in the cytosol. 10-methyl-dodecanoyl-ACP:malonyl-[acyl-carrier-protein] C-acyltransferase (decarboxylating) (EC 2.3.1.0), encoded by ACT75_RS05850.
- NADPH + H+ + 12-methyl-3-oxo-tetra-decanoyl-ACP <-> NADP + 12-methyl-3-hydroxy-tetra-decanoyl-ACP in the cytosol. 12-methyl-3-oxo-tetra-decanoyl-ACP:NADP+ oxidoreductase (EC 1.1.1.0), encoded by ACT75_RS05860.
- 12-methyl-3-hydroxy-tetra-decanoyl-ACP -> H2O + 12-methyl-trans-tetra-dec-2-enoyl-ACP in the cytosol. 12-methyl-3-hydroxy-tetra-decanoyl-ACP hydro-lyase (EC 4.2.1.0), no gene assigned.
- NADH + H+ + 12-methyl-trans-tetra-dec-2-enoyl-ACP -> NAD + 12-methyl-tetra-decanoyl-ACP in the cytosol. 12-methyl-trans-tetra-dec-2-enoyl-ACP:NAD+ oxidoreductase (A-specific) (EC 1.3.1.0), encoded by ACT75_RS02290.
- Malonyl-acyl-carrierprotein- + 12-methyl-tetra-decanoyl-ACP -> CO2 + ACP + 14-methyl-3-oxo-hexa-decanoyl-ACP in the cytosol. 12-methyl-tetra-decanoyl-ACP:malonyl-[acyl-carrier-protein] C-acyltransferase (decarboxylating) (EC 2.3.1.0), encoded by ACT75_RS05850.
- NADPH + H+ + 14-methyl-3-oxo-hexa-decanoyl-ACP <-> NADP + 14-methyl-3-hydroxy-hexa-decanoyl-ACP in the cytosol. 14-methyl-3-oxo-hexa-decanoyl-ACP:NADP+ oxidoreductase (EC 1.1.1.0), encoded by ACT75_RS05860.
- 14-methyl-3-hydroxy-hexa-decanoyl-ACP -> H2O + 14-methyl-trans-hexa-dec-2-enoyl-ACP in the cytosol. 14-methyl-3-hydroxy-hexa-decanoyl-ACP hydro-lyase (EC 4.2.1.0), no gene assigned.
- NADH + H+ + 14-methyl-trans-hexa-dec-2-enoyl-ACP -> NAD + 14-methyl-hexa-decanoyl-ACP in the cytosol. 14-methyl-trans-hexa-dec-2-enoyl-ACP:NAD+ oxidoreductase (A-specific) (EC 1.3.1.0), encoded by ACT75_RS02290.
- 24 UDP-N-acetylglucosamine + Anteisoheptadecanoyllipoteichoic acid (n=24), linked, unsubstituted <-> 24 UDP + Anteisoheptadecanoyllipoteichoic acid (n=24), linked, N-acetyl-D-glucosamine in the cytosol. anteisoheptadecanoyl-lipoteichoic acid synthesis (n=24), linked, N-acetylglucosamine substituted (EC 2.7.8.-), encoded by ACT75_RS01470.
- -> DNA replication in the cytosol. DNA replication, encoded by ACT75_RS00040 and ACT75_RS08660 and ACT75_RS01825 and ACT75_RS03660 and ACT75_RS05535 and ACT75_RS05360 and ACT75_RS00640 and ACT75_RS10120 and ACT75_RS03105 and ACT75_RS04470 and ACT75_RS01820 and ACT75_RS03685 and ACT75_RS00580 and ACT75_RS05580 and ACT75_RS03110 and ACT75_RS08475.
- Isopentenyldiphosphate + all-trans-Heptaprenyl diphosphate -> PPi + H+ + Farnesylfarnesylgeraniol in the cytosol. rxn12008 (EC 2.5.1.-), encoded by ACT75_RS09375.
- H2O + gly-asp-L <-> Glycine + L-Aspartate in the cytosol. aminopeptidase (EC 3.4.13.18), encoded by ACT75_RS01485 or ACT75_RS00985 or ACT75_RS00025 or ACT75_RS04510 or ACT75_RS07750.
- H2O + Gly-Phe <-> Glycine + L-Phenylalanine in the cytosol. Gly-Phe aminopeptidase (EC 3.4.11.2), encoded by ACT75_RS01485 or ACT75_RS00985 or ACT75_RS00025 or ACT75_RS04510 or ACT75_RS07750.
- H2O + L-alanylglycine <-> Glycine + L-Alanine in the cytosol. aminopeptidase (EC 3.4.13.18), encoded by ACT75_RS01485 or ACT75_RS00985 or ACT75_RS00025 or ACT75_RS04510 or ACT75_RS07750.
- H2O + Gly-Tyr <-> Glycine + L-Tyrosine in the cytosol. Gly-Try aminopeptidase (EC 3.4.11.2), encoded by ACT75_RS01485 or ACT75_RS00985 or ACT75_RS00025 or ACT75_RS04510 or ACT75_RS07750.
- H2O + Gly-Gln <-> Glycine + L-Glutamine in the cytosol. aminopeptidase (EC 3.4.13.18), encoded by ACT75_RS01485 or ACT75_RS00985 or ACT75_RS00025 or ACT75_RS04510 or ACT75_RS07750.
- H2O + Gly-Cys <-> Glycine + L-Cysteine in the cytosol. Gly-Cys aminopeptidase (EC 3.4.11.2), encoded by ACT75_RS01485 or ACT75_RS00985 or ACT75_RS00025 or ACT75_RS04510 or ACT75_RS07750.
- H2O + gly-glu-L <-> L-Glutamate + Glycine in the cytosol. methionyl aminopeptidase, encoded by ACT75_RS01485 or ACT75_RS00985 or ACT75_RS00025 or ACT75_RS04510 or ACT75_RS07750.
- ATP + L-Glutamate + 10-Formyltetrahydrofolate -> ADP + Phosphate + H+ + 10-Formyl-THF-L-glutamate in the cytosol. 10-Formyltetrahydrofolate:L-glutamate ligase (ADP-forming) (EC 6.3.2.12, 6.3.2.17), encoded by ACT75_RS10840.
- H2O + ala-L-glu-L <-> L-Glutamate + L-Alanine in the cytosol. methionyl aminopeptidase, encoded by ACT75_RS01485 or ACT75_RS00985 or ACT75_RS00025 or ACT75_RS04510 or ACT75_RS07750.
- 2-Oxoglutarate + 4-Hydroxy-L-glutamate <-> L-Glutamate + 4-Hydroxy-2-oxoglutarate in the cytosol. 4-Hydroxy-L-glutamate:2-oxoglutarate aminotransferase (EC 2.6.1.23), encoded by ACT75_RS06370 and ACT75_RS03290.
- L-Glutamate + H+ + L-3-Cyanoalanine -> H2O + CO2 + gamma-Glutamyl-3-aminopropiononitrile in the cytosol. gamma-glutamyltranspeptidase family protein (EC 2.3.2.2), encoded by ACT75_RS00795.
- H2O + ala-L-Thr-L <-> L-Alanine + L-Threonine in the cytosol. methionyl aminopeptidase, encoded by ACT75_RS01485 or ACT75_RS00985 or ACT75_RS00025 or ACT75_RS04510 or ACT75_RS07750.
- H2O + Ala-Gln <-> L-Alanine + L-Glutamine in the cytosol. aminopeptidase (EC 3.4.13.18), encoded by ACT75_RS01485 or ACT75_RS00985 or ACT75_RS00025 or ACT75_RS04510 or ACT75_RS07750.
- H2O + ala-L-asp-L <-> L-Alanine + L-Aspartate in the cytosol. aminopeptidase (EC 3.4.13.18), encoded by ACT75_RS01485 or ACT75_RS00985 or ACT75_RS00025 or ACT75_RS04510 or ACT75_RS07750.
- H2O + Ala-His <-> L-Alanine + L-Histidine in the cytosol. aminopeptidase (EC 3.4.13.18), encoded by ACT75_RS01485 or ACT75_RS00985 or ACT75_RS00025 or ACT75_RS04510 or ACT75_RS07750.
- H2O + H+ + met-L-ala-L <-> L-Alanine + L-Methionine in the cytosol. methionyl aminopeptidase, encoded by ACT75_RS01485 or ACT75_RS00985 or ACT75_RS00025 or ACT75_RS04510 or ACT75_RS07750.
- H2O + Gly-Met <-> Glycine + L-Methionine in the cytosol. aminopeptidase (EC 3.4.13.18), encoded by ACT75_RS01485 or ACT75_RS00985 or ACT75_RS00025 or ACT75_RS04510 or ACT75_RS07750.
- H2O + Gly-Leu <-> Glycine + L-Leucine in the cytosol. Gly-Leu aminopeptidase (EC 3.4.11.2), encoded by ACT75_RS01485 or ACT75_RS00985 or ACT75_RS00025 or ACT75_RS04510 or ACT75_RS07750.
- H2O + gly-asn-L <-> Glycine + L-Asparagine in the cytosol. methionyl aminopeptidase, encoded by ACT75_RS01485 or ACT75_RS00985 or ACT75_RS00025 or ACT75_RS04510 or ACT75_RS07750.
- S-Adenosyl-homocysteine + H+ + 5-Methyltetrahydropteroyltri-L-glutamate <-> S-Adenosyl-L-methionine + Tetrahydropteroyltri-L-glutamate in the cytosol. Methyltransferase (EC 2.1.1.-), encoded by ACT75_RS00715.
- S-Adenosyl-L-methionine + Putrescine -> CO2 + 5-Methylthioadenosine + Spermidine in the cytosol. Spermidine synthase, no gene assigned.
- H+ + 5-Methylthioadenosine + L-Homoserine -> H2O + S-Adenosyl-L-methionine in the cytosol. S-Adenosyl-L-methionine hydrolase (EC 3.3.1.2), no gene assigned.
- NAD + TTP <-> NADP + H+ + dTDP in the cytosol. NAD kinase (dTTP) (EC 2.7.1.23), encoded by ACT75_RS07870.
- 24 UDP-N-acetylglucosamine + Palmitoyllipoteichoic acid (n=24), linked, unsubstituted <-> 24 UDP + Palmitoyllipoteichoic acid (n=24), linked, N-acetyl-D-glucosamine in the cytosol. palmitoyl-lipoteichoic acid synthesis (n=24), linked, N-acetylglucosamine substituted (EC 2.7.8.-), encoded by ACT75_RS01470.
- H2O + gly-pro-L -> Glycine + L-Proline in the cytosol. methionyl aminopeptidase, encoded by ACT75_RS01485 or ACT75_RS00985 or ACT75_RS00025 or ACT75_RS04510 or ACT75_RS07750.
- ATP + CoA + fa4 -> PPi + AMP + fa4coa in the cytosol. FACOAL150(anteiso) (EC 6.2.1.3), encoded by ACT75_RS11115 and ACT75_RS11120 and ACT75_RS08655 and ACT75_RS00200.
- 24 UDP-N-acetylglucosamine + Anteisopentadecanoyllipoteichoic acid (n=24), linked, unsubstituted <-> 24 UDP + Anteisopentadecanoyllipoteichoic acid (n=24), linked, N-acetyl-D-glucosamine in the cytosol. anteisopentadecanoyl-lipoteichoic acid synthesis (n=24), linked, N-acetylglucosamine substituted (EC 2.7.8.-), encoded by ACT75_RS01470.
- NADH + H+ + 14-methyl-trans-pentadec-2-enoyl-ACP -> NAD + 14-methyl-pentadecanoyl-ACP in the cytosol. 14-methyl-trans-pentadec-2-enoyl-ACP:NAD+ oxidoreductase (A-specific) (EC 1.3.1.0), encoded by ACT75_RS02290.
- Acetyl-CoA + Carboxybiotin-carboxyl-carrier protein -> Malonyl-CoA + Holo-[carboxylase] in the cytosol. Acetyl-CoA:carbon-dioxide ligase (ADP-forming) (EC 6.4.1.2), encoded by ACT75_RS01955 and ACT75_RS10835.
- NADH + H+ + 10-methyl-trans-undec-2-enoyl-ACP -> NAD + 10-methyl-undecanoyl-ACP in the cytosol. 10-methyl-trans-undec-2-enoyl-ACP:NAD+ oxidoreductase (A-specific) (EC 1.3.1.0), encoded by ACT75_RS02290.
- Malonyl-acyl-carrierprotein- + 10-methyl-undecanoyl-ACP -> CO2 + ACP + 12-methyl-3-oxo-tridecanoyl-ACP in the cytosol. 10-methyl-undecanoyl-ACP:malonyl-[acyl-carrier-protein] C-acyltransferase (decarboxylating) (EC 2.3.1.0), encoded by ACT75_RS05850.
- NADPH + H+ + 12-methyl-3-oxo-tridecanoyl-ACP <-> NADP + 12-methyl-3-hydroxy-tridecanoyl-ACP in the cytosol. 12-methyl-3-oxo-tridecanoyl-ACP:NADP+ oxidoreductase (EC 1.1.1.0), encoded by ACT75_RS05860.
- NADH + H+ + 6-methyl-trans-hept-2-enoyl-ACP -> NAD + 6-methyl-heptanoyl-ACP in the cytosol. 6-methyl-trans-hept-2-enoyl-ACP:NAD+ oxidoreductase (A-specific) (EC 1.3.1.0), encoded by ACT75_RS02290.
- Malonyl-acyl-carrierprotein- + 6-methyl-heptanoyl-ACP -> CO2 + ACP + 8-methyl-3-oxo-nonanoyl-ACP in the cytosol. 6-methyl-heptanoyl-ACP:malonyl-[acyl-carrier-protein] C-acyltransferase (decarboxylating) (EC 2.3.1.0), encoded by ACT75_RS05850.
- NADPH + H+ + 8-methyl-3-oxo-nonanoyl-ACP <-> NADP + 8-methyl-3-hydroxy-nonanoyl-ACP in the cytosol. 8-methyl-3-oxo-nonanoyl-ACP:NADP+ oxidoreductase (EC 1.1.1.0), encoded by ACT75_RS05860.
- H+ + dATP + GMP <-> GDP + dADP in the cytosol. guanylate kinase (GMP:dATP), encoded by ACT75_RS07595.
- -> RNA transcription in the cytosol. RNA transcription, encoded by ACT75_RS07855 and ACT75_RS03095 and ACT75_RS03985 and ACT75_RS03075 and ACT75_RS07280 and ACT75_RS04260 and ACT75_RS03690 and ACT75_RS07275 and ACT75_RS02030 and ACT75_RS01395.
- H2O + Ala-Leu -> L-Alanine + L-Leucine in the cytosol. aminopeptidase (EC 3.4.13.18), encoded by ACT75_RS01485 or ACT75_RS00985 or ACT75_RS00025 or ACT75_RS04510 or ACT75_RS07750.
- ATP + CoA + fa12 -> PPi + AMP + fa12coa in the cytosol. FACOAL170(anteiso) (EC 6.2.1.3), encoded by ACT75_RS11115 and ACT75_RS11120 and ACT75_RS08655 and ACT75_RS00200.
- -> Protein biosynthesis in the cytosol. Protein biosynthesis, encoded by ACT75_RS03740 and ACT75_RS04035 and ACT75_RS04020 and ACT75_RS05380 and ACT75_RS04050 and ACT75_RS08715 and ACT75_RS03430 and ACT75_RS09370 and ACT75_RS04000 and ACT75_RS03990 and ACT75_RS06710 and ACT75_RS09435 and ACT75_RS05410 and ACT75_RS03980 and ACT75_RS03735 and ACT75_RS00395 and ACT75_RS11505 and ACT75_RS03585 and ACT75_RS01100 and ACT75_RS05405 and ACT75_RS04025 and ACT75_RS08620 and ACT75_RS03755 and ACT75_RS01365 and ACT75_RS01965 and ACT75_RS06685 and ACT75_RS03610 and ACT75_RS07295 and ACT75_RS09305 and ACT75_RS11510 and ACT75_RS04010 and ACT75_RS05590 and ACT75_RS03715 and ACT75_RS04055 and ACT75_RS04820 and ACT75_RS04265 and ACT75_RS09900 and ACT75_RS04045 and ACT75_RS09300 and ACT75_RS07285 and ACT75_RS09150 and ACT75_RS04315 and ACT75_RS03765 and ACT75_RS03745 and ACT75_RS09365 and ACT75_RS10760 and ACT75_RS07290 and ACT75_RS03100 and ACT75_RS11320 and ACT75_RS04815 and ACT75_RS03680 and ACT75_RS03725 and ACT75_RS10790 and ACT75_RS04030 and ACT75_RS04325 and ACT75_RS05840 and ACT75_RS04310 and ACT75_RS10340 and ACT75_RS03720 and ACT75_RS04250 and ACT75_RS03750 and ACT75_RS03905 and ACT75_RS05115 and ACT75_RS03995 and ACT75_RS03270 and ACT75_RS03730 and ACT75_RS04015 and ACT75_RS03760 and ACT75_RS04040 and ACT75_RS07675 and ACT75_RS02330 and ACT75_RS00390 and ACT75_RS05300.
- H2O + Adenosine 3-5-bisphosphate -> Phosphate + AMP in the cytosol. Adenosine 3',5'-bisphosphate 3'-phosphohydrolase (EC 3.1.3.7), encoded by ACT75_RS04145.
- Citrate <-> Acetate + Oxaloacetate in the cytosol. citrate oxaloacetate-lyase (forming acetate from the pro-S carboxymethyl group of citrate) (EC 4.1.3.6), encoded by ACT75_RS07780 or ACT75_RS07785 or ACT75_RS07775.
- ALCTT <-> 2-Oxo-3-hydroxyisovalerate in the cytosol. 2-Acetolactate methylmutase (EC 5.4.99.3), encoded by ACT75_RS04810.
- hexadecanoyl-acp + Malonyl-acyl-carrierprotein- -> CO2 + ACP + 3-Oxooctodecanoyl-ACP in the cytosol. 3-Oxooctodecanoyl-ACP:malonyl-[acyl-carrier-protein] C-acyltransferase (decarboxylating) (EC 2.3.1.0), encoded by ACT75_RS05850.
- NADPH + H+ + 3-Oxooctodecanoyl-ACP <-> NADP + 3-Hydroxyoctodecanoyl-ACP in the cytosol. 3-Hydroxyoctodecanoyl-ACP:NADP+ oxidoreductase (EC 1.1.1.0), encoded by ACT75_RS05860.
- 24 UDP-N-acetylglucosamine + Isopentadecanoyllipoteichoic acid (n=24), linked, unsubstituted <-> 24 UDP + Isopentadecanoyllipoteichoic acid (n=24), linked, N-acetyl-D-glucosamine in the cytosol. isopentadecanoyl-lipoteichoic acid synthesis (n=24), linked, N-acetylglucosamine substituted (EC 2.7.8.-), encoded by ACT75_RS01470.
- H2O + 5-Hydroxyisourate -> CO2 + H+ + (R)-Allantoin in the cytosol. rxn04132, no gene assigned.
- D-Glucose <-> D-Fructose in the cytosol. D-glucose aldose-ketose-isomerase (EC 5.3.1.5), encoded by ACT75_RS06390.
- D-mannose-6-phosphate <-> D-fructose-6-phosphate in the cytosol. D-mannose-6-phosphate aldose-ketose-isomerase (EC 5.3.1.8), encoded by ACT75_RS01765.
- D-glucose-6-phosphate <-> D-fructose-6-phosphate in the cytosol. D-glucose-6-phosphate aldose-ketose-isomerase (EC 5.3.1.9), encoded by ACT75_RS10970.
- ATP + DKH <-> ADP + H+ + DKHP in the cytosol. ATP:5-dehydro-2-deoxy-D-gluconate 6-phosphotransferase, encoded by ACT75_RS09660 and ACT75_RS01125.
- 24 UDP-N-acetylglucosamine + Isoheptadecanoyllipoteichoic acid (n=24), linked, unsubstituted <-> 24 UDP + Isoheptadecanoyllipoteichoic acid (n=24), linked, N-acetyl-D-glucosamine in the cytosol. isoheptadecanoyl-lipoteichoic acid synthesis (n=24), linked, N-acetylglucosamine substituted (EC 2.7.8.-), encoded by ACT75_RS01470.
- ATP + CoA + fa1 -> PPi + AMP + fa1coa in the cytosol. FACOAL140(ISO) (EC 6.2.1.3), encoded by ACT75_RS11115 and ACT75_RS11120 and ACT75_RS08655 and ACT75_RS00200.
- NADH + H+ + 4-methyl-trans-pent-2-enoyl-ACP -> NAD + 4-methyl-pentanoyl-ACP in the cytosol. 4-methyl-trans-pent-2-enoyl-ACP:NAD+ oxidoreductase (A-specific) (EC 1.3.1.0), encoded by ACT75_RS02290.
- Malonyl-acyl-carrierprotein- + 4-methyl-pentanoyl-ACP -> CO2 + ACP + 6-methyl-3-oxo-heptanoyl-ACP in the cytosol. 4-methyl-pentanoyl-ACP:malonyl-[acyl-carrier-protein] C-acyltransferase (decarboxylating) (EC 2.3.1.0), encoded by ACT75_RS05850.
- NADPH + H+ + 6-methyl-3-oxo-heptanoyl-ACP <-> NADP + 6-methyl-3-hydroxy-heptanoyl-ACP in the cytosol. 6-methyl-3-oxo-heptanoyl-ACP:NADP+ oxidoreductase (EC 1.1.1.0), encoded by ACT75_RS05860.
- NADH + H+ + 12-methyl-trans-tridec-2-enoyl-ACP -> NAD + 12-methyl-tridecanoyl-ACP in the cytosol. 12-methyl-trans-tridec-2-enoyl-ACP:NAD+ oxidoreductase (A-specific) (EC 1.3.1.0), encoded by ACT75_RS02290.
- Malonyl-acyl-carrierprotein- + 12-methyl-tridecanoyl-ACP -> CO2 + ACP + 14-methyl-3-oxo-pentadecanoyl-ACP in the cytosol. 12-methyl-tridecanoyl-ACP:malonyl-[acyl-carrier-protein] C-acyltransferase (decarboxylating) (EC 2.3.1.0), encoded by ACT75_RS05850.
- NADPH + H+ + 14-methyl-3-oxo-pentadecanoyl-ACP <-> NADP + 14-methyl-3-hydroxy-pentadecanoyl-ACP in the cytosol. 14-methyl-3-oxo-pentadecanoyl-ACP:NADP+ oxidoreductase (EC 1.1.1.0), encoded by ACT75_RS05860.
- H+ + Glycerol-3-phosphate + Palmitoyl-CoA -> CoA + 1-hexadecanoyl-sn-glycerol 3-phosphate in the cytosol. glycerol-3-phosphate: acyl-coa acyltransferase (16:0) (EC 2.3.1.15), encoded by ACT75_RS04335 or (ACT75_RS03320 and ACT75_RS05845).
- Palmitoyl-CoA + 1-hexadecanoyl-sn-glycerol 3-phosphate -> CoA + 1,2-dihexadecanoyl-sn-glycerol 3-phosphate in the cytosol. palmitoyl-1-acylglycerol-3-phosphate O-acyltransferase (EC 2.3.1.51), encoded by ACT75_RS02985 and ACT75_RS04660.
- ATP + CoA + fa11 -> PPi + AMP + fa11coa in the cytosol. FACOAL170(ISO) (EC 6.2.1.3), encoded by ACT75_RS11115 and ACT75_RS11120 and ACT75_RS08655 and ACT75_RS00200.
- 24 UDP-N-acetylglucosamine + Stearoyllipoteichoic acid (n=24), linked, unsubstituted <-> 24 UDP + Stearoyllipoteichoic acid (n=24), linked, N-acetyl-D-glucosamine in the cytosol. stearoyl-lipoteichoic acid synthesis (n=24), linked, N-acetylglucosamine substituted (EC 2.7.8.-), encoded by ACT75_RS01470.
- ATP + CoA + fa3 -> PPi + AMP + fa3coa in the cytosol. FACOAL150(ISO) (EC 6.2.1.3), encoded by ACT75_RS11115 and ACT75_RS11120 and ACT75_RS08655 and ACT75_RS00200.
- 24 UDP-N-acetylglucosamine + Isohexadecanoyllipoteichoic acid (n=24), linked, unsubstituted <-> 24 UDP + Isohexadecanoyllipoteichoic acid (n=24), linked, N-acetyl-D-glucosamine in the cytosol. isohexadecanoyl-lipoteichoic acid synthesis (n=24), linked, N-acetylglucosamine substituted (EC 2.7.8.-), encoded by ACT75_RS01470.
- NADH + H+ + 8-methyl-trans-non-2-enoyl-ACP -> NAD + 8-methyl-nonanoyl-ACP in the cytosol. 8-methyl-trans-non-2-enoyl-ACP:NAD+ oxidoreductase (A-specific) (EC 1.3.1.0), encoded by ACT75_RS02290.
- Malonyl-acyl-carrierprotein- + 8-methyl-nonanoyl-ACP -> CO2 + ACP + 10-methyl-3-oxo-undecanoyl-ACP in the cytosol. 8-methyl-nonanoyl-ACP:malonyl-[acyl-carrier-protein] C-acyltransferase (decarboxylating) (EC 2.3.1.0), encoded by ACT75_RS05850.
- NADPH + H+ + 10-methyl-3-oxo-undecanoyl-ACP <-> NADP + 10-methyl-3-hydroxy-undecanoyl-ACP in the cytosol. 10-methyl-3-oxo-undecanoyl-ACP:NADP+ oxidoreductase (EC 1.1.1.0), encoded by ACT75_RS05860.
- Phosphate + Glycogen <-> Glucose-1-phosphate + glycogen(n-1) in the cytosol. 1,4-alpha-glucan-branching enzyme, encoded by ACT75_RS01235 or ACT75_RS00230.
- H2O + 5-Hydroxyisourate -> CO2 + H+ + Allantoin in the cytosol. rxn04133, no gene assigned.
- 24 UDP-N-acetylglucosamine + Myristoyllipoteichoic acid (n=24), linked, unsubstituted <-> 24 UDP + Myristoyllipoteichoic acid (n=24), linked, N-acetyl-D-glucosamine in the cytosol. myristoyl-lipoteichoic acid synthesis (n=24), linked, N-acetylglucosamine substituted (EC 2.7.8.-), encoded by ACT75_RS01470.
- NADP + Protein dithiol <-> NADPH + H+ + Protein disulfide in the cytosol. protein-dithiol:NADP+ oxidoreductase (EC 1.8.1.8), encoded by ACT75_RS09290.
- H2O + Cystathionine -> NH3 + Pyruvate + Homocysteine in the cytosol. Cystathionine L-homocysteine-lyase (deaminating) (EC 4.4.1.8), encoded by ACT75_RS02550.
- TPP + ALCTT <-> Pyruvate + 2-Hydroxyethyl-ThPP in the cytosol. 2-Acetolactate pyruvate-lyase (carboxylating) (EC 2.2.1.6), encoded by ACT75_RS04435.
- 2-Oxobutyrate + 2-Hydroxyethyl-ThPP <-> TPP + 2-Aceto-2-hydroxybutanoate in the cytosol. (S)-2-Aceto-2-hydroxybutanoate pyruvate-lyase (carboxylating) (EC 2.2.1.6), encoded by ACT75_RS04435.
- NADH + H+ + trans-Octodec-2-enoyl-ACP -> NAD + Octodecanoyl-ACP in the cytosol. trans-Octodec-2-enoyl-ACP:NAD+ oxidoreductase (A-specific) (EC 1.3.1.0), encoded by ACT75_RS02290.
- 24 UDP-N-acetylglucosamine + Isotetradecanoyllipoteichoic acid (n=24), linked, unsubstituted <-> 24 UDP + Isotetradecanoyllipoteichoic acid (n=24), linked, N-acetyl-D-glucosamine in the cytosol. isotetradecanoyl-lipoteichoic acid synthesis (n=24), linked, N-acetylglucosamine substituted (EC 2.7.8.-), encoded by ACT75_RS01470.
- O2 + 2-Octaprenyl-6-methoxyphenol -> H2O + 2-Octaprenyl-6-methoxy-1,4-benzoquinone in the cytosol. 2-octaprenyl-6-methoxyphenol hydroxylase, no gene assigned.
- Allantoate -> H2O + Allantoin in the cytosol. Allantoin amidohydrolase (EC 3.5.2.5), no gene assigned.
- O2 + 2 2-Octaprenylphenol -> 2 2-Octaprenyl-6-hydroxyphenol in the cytosol. 2-octaprenylphenol hydroxylase, no gene assigned.
- 2 O2 + 2 H+ + CoproporphyrinogenIII -> 2 CO2 + 2 H2O2 + ProtoporphyrinogenIX in the cytosol. coproporphyrinogen oxidase, no gene assigned.
- H2O + trdox + Peptide-L-methionine <-> trdrd + Peptide-L-methionine (R)-S-oxide in the cytosol. peptide-methionine:thioredoxin-disulfide S-oxidoreductase (EC 1.8.4.12), encoded by ACT75_RS01890.
- H2O2 + trdrd -> 2 H2O + trdox in the cytosol. hydrogen peroxide reductase (thioredoxin) (EC 1.11.1.-), encoded by ACT75_RS09265.